One subsystem of blankName (kaist-sbml/BtaSBML2964), a genome-scale metabolic model of Homo sapiens: 4193 reactions and 608 genes (part 16 of 19).

- phosphatidate-LD-TAG pool [cytosol] <-> phosphatidate-LD-TAG pool [mitochondria]. Transport of Phosphatidate, Mitochondrial (EC 3.2.1.18), no gene assigned. PMID 22041191.
- 3 3-methoxytyramine [cytosol] + 2 ATP [cytosol] + 2 H2O [cytosol] -> 2 ADP [cytosol] + 2 H+ [cytosol] + 2 Pi [cytosol] + 3 3-methoxytyramine [extracellular]. 3-Methoxytyramine Secretion via Secretory Vesicle (ATP Driven), no gene assigned. PMID 21749716.
- homocysteine [extracellular] <-> homocysteine [cytosol]. Homocysteine Transport, Extracellular, no gene assigned. PMID 21749716.
- H+ [extracellular] <-> H+ [cytosol]. Proton Diffusion, no gene assigned. PMID 21749716.
- core 4 [Golgi apparatus] -> core 4 [extracellular]. Core4 (Mucin O-Glycan) Export, no gene assigned. PMID 25901891.
- core 5 [Golgi apparatus] -> core 5 [extracellular]. Core5 (Mucin O-Glycan) Export, no gene assigned. PMID 25901891.
- core 7 [Golgi apparatus] -> core 7 [extracellular]. Core7 (Mucin O-Glycan) Export, no gene assigned. PMID 25901891.
- core 8 [Golgi apparatus] -> core 8 [extracellular]. Core8 (Mucin O-Glycan) Export, no gene assigned. PMID 25901891.
- disialyl-T antigen [Golgi apparatus] -> disialyl-T antigen [extracellular]. Dst_Antigen (Mucin O-Glycan) Export, no gene assigned. PMID 25901891.
- D-Galactosamine [extracellular] <-> D-Galactosamine [cytosol]. Galactosamine Import, no gene assigned. PMID 25901891.
- Menaquinone-10 [cytosol] <-> Menaquinone-10 [extracellular]. Menaquinone Secretion/ Uptake (Menaquinone 10), no gene assigned. PMID 25901891.
- Menaquinone-11 [cytosol] <-> Menaquinone-11 [extracellular]. Menaquinone Secretion/ Uptake (Menaquinone 11), no gene assigned. PMID 25901891.
- Menaquinone-7 [cytosol] <-> Menaquinone-7 [extracellular]. Menaquinone Secretion/ Uptake (Menaquinone 7), no gene assigned. PMID 25901891.
- Menaquinone-9 [cytosol] <-> Menaquinone-9 [extracellular]. Menaquinone Secretion/ Uptake (Menaquinone 9), no gene assigned. PMID 25901891.
- de-Fuc form of PA6 (wo peptide linkage) [extracellular] <-> de-Fuc form of PA6 (wo peptide linkage) [cytosol]. De-Fuc Form of Pa6 (W/O Peptide Linkage) Transport, Lysosome to Extracellular, no gene assigned. PMID 25901891.
- sialyl-Tn antigen [Golgi apparatus] -> sialyl-Tn antigen [extracellular]. Stn_Antigen (Mucin O-Glycan) Export, no gene assigned. PMID 25901891.
- H+ [extracellular] + lipoamide [extracellular] <-> H+ [cytosol] + lipoamide [cytosol]. Lipoamide Transport (EC 3.1.1.23), no gene assigned. PMID 17536819.
- lipoamide [cytosol] + H+ [inner mitochondria] -> H+ [mitochondria] + lipoamide [mitochondria]. Transport of Lipoamide, Mitochondrial, no gene assigned.
- F1alpha [extracellular] <-> F1alpha [lysosome]. Transport of F1Alpha, Lysosomal (EC 6.2.1.2), no gene assigned.
- F1alpha [Golgi apparatus] <-> F1alpha [lysosome]. MAR08259, no gene assigned.
- F1alpha [extracellular] <-> F1alpha [Golgi apparatus]. Transport of F1Alpha, Golgi Apparatus, no gene assigned.
- glcnac-alpha-1,4-core 1 [Golgi apparatus] <-> glcnac-alpha-1,4-core 1 [cytosol]. Transport of gncore  1, Golgi Apparatus, no gene assigned.
- glcnac-alpha-1,4-core 1 [cytosol] <-> glcnac-alpha-1,4-core 1 [extracellular]. Extracellular Transport of gncore  1, no gene assigned.
- 4-hydroxyphenyllactate [cytosol] + H+ [cytosol] <-> H+ [mitochondria] + 4-hydroxyphenyllactate [mitochondria]. Transport of 3-(4-Hydroxyphenyl)Lactate, Mitochondrial, no gene assigned.
- 3-hydroxyisobutyrate [mitochondria] -> 3-hydroxyisobutyrate [cytosol]. Transport of 3-Hydroxy-Isobutyrate, Mitochondrial, no gene assigned.
- 3-hydroxyisobutyrate [cytosol] <-> 3-hydroxyisobutyrate [extracellular]. Transport of 3-Hydroxy-2-Methylpropanoate, Diffusion (EC 3.1.1.4), no gene assigned.
- hydracrylate [cytosol] <-> hydracrylate [mitochondria]. Transport of 3-Hydroxypropionate, Mitochondrial, no gene assigned.
- N-acetyl-L-glutamate [cytosol] <-> N-acetyl-L-glutamate [mitochondria]. Transport of N-Acetyl-L-Glutamate, Mitochondrial (EC 6.2.1.2), no gene assigned.
- PGP-CL pool [mitochondria] <-> PGP-CL pool [cytosol]. Transport of Phosphatidyl Glycerol Phosphate, Mitochondrial (EC 6.2.1.2), no gene assigned.
- O-methylhippurate [cytosol] <-> O-methylhippurate [extracellular]. Transport of O-Methylhippurate, Extracellular, no gene assigned. PMID 4436409.
- lathosterol [cytosol] <-> lathosterol [endoplasmic reticulum]. Transport of 5Alpha-Cholest-7-En-3Beta-Ol, Endoplasmatic Reticulum, no gene assigned.
- PG-CL pool [mitochondria] <-> PG-CL pool [cytosol]. Transport of Phosphatidylglycerol, Endoplasmatic Reticulum, no gene assigned.
- PG-CL pool [extracellular] <-> PG-CL pool [cytosol]. Phosphatidylglycerol Transport (EC 3.1.3.18), no gene assigned. PMID 2164460, 6290284.
- ATP [cytosol] + H2O [cytosol] + PG-CL pool [cytosol] -> ADP [cytosol] + H+ [cytosol] + Pi [cytosol] + PG-CL pool [extracellular]. Phosphatidylglycerol Transport by ABCa3, encoded by ABCA3.
- glycogenin G4G4 [cytosol] <-> glycogenin G4G4 [extracellular]. Transport of Phosphorylase-Limit Dextrin, no gene assigned.
- 3alpha,7alpha-dihydroxy-5beta-cholestanate [cytosol] + ATP [cytosol] + H2O [cytosol] -> ADP [cytosol] + H+ [cytosol] + Pi [cytosol] + 3alpha,7alpha-dihydroxy-5beta-cholestanate [extracellular]. Transport of 3Alpha, 7Alpha-Dihydroxy-5Beta-Cholestanate, Active Transport, encoded by ABCB11 or ABCC3 or ABCC11. PMID 19498215.
- 3alpha,7alpha-dihydroxy-5beta-cholestanate [cytosol] + Na+ [cytosol] <-> Na+ [extracellular] + 3alpha,7alpha-dihydroxy-5beta-cholestanate [extracellular]. Transport of 3Alpha, 7Alpha-Dihydroxy-5Beta-Cholestanate, Sodium Symport, encoded by SLC10A1. PMID 19498215.
- 3alpha,7alpha,12alpha-trihydroxy-5beta-cholestanate [cytosol] + ATP [cytosol] + H2O [cytosol] -> ADP [cytosol] + H+ [cytosol] + Pi [cytosol] + 3alpha,7alpha,12alpha-trihydroxy-5beta-cholestanate [extracellular]. Transport of 3Alpha, 7Alpha, 12Alpha-Trihydroxy-5Beta-Cholestanoate, Active Transport, encoded by ABCB11 or ABCC3 or ABCC11. PMID 19498215.
- 3alpha,7alpha,12alpha-trihydroxy-5beta-cholestanate [cytosol] + Na+ [cytosol] <-> Na+ [extracellular] + 3alpha,7alpha,12alpha-trihydroxy-5beta-cholestanate [extracellular]. Transport of 3Alpha, 7Alpha, 12Alpha-Trihydroxy-5Beta-Cholestanoate, Sodium Symport, encoded by SLC10A1. PMID 19498215.
- 5beta-cholestane-3alpha,7alpha,26-triol [cytosol] + ATP [cytosol] + H2O [cytosol] -> ADP [cytosol] + H+ [cytosol] + Pi [cytosol] + 5beta-cholestane-3alpha,7alpha,26-triol [extracellular]. Transport of 5Beta-Cholestane-3Alpha, 7Alpha, 26-Triol, Active Transport, encoded by ABCB11 or ABCC3 or ABCC11. PMID 19498215.
- 5beta-cholestane-3alpha,7alpha,26-triol [cytosol] + Na+ [cytosol] <-> Na+ [extracellular] + 5beta-cholestane-3alpha,7alpha,26-triol [extracellular]. Transport of 5Beta-Cholestane-3Alpha, 7Alpha, 26-Triol, Sodium Symport, encoded by SLC10A1. PMID 19498215.
- ATP [cytosol] + H2O [cytosol] + 7-Ketolithocholate [cytosol] -> ADP [cytosol] + H+ [cytosol] + Pi [cytosol] + 7-Ketolithocholate [extracellular]. Transport of 7-Ketolithocholate, Active Transport, encoded by ABCB11 or ABCC3 or ABCC11. PMID 19498215.
- Na+ [cytosol] + 7-Ketolithocholate [cytosol] <-> Na+ [extracellular] + 7-Ketolithocholate [extracellular]. Transport of 7-Ketolithocholate, Sodium Symport, encoded by SLC10A1. PMID 19498215.
- H+ [extracellular] + Glycylleucine [extracellular] -> H+ [cytosol] + Glycylleucine [cytosol]. Transport of Glycylleucine by the Apical Pept1 Amino Acid Transporters, encoded by SLC15A1. PMID 7858848, 14965252, 14977407, 10330047.
- Menaquinone-8 [cytosol] <-> Menaquinone-8 [extracellular]. Menaquinone Secretion/ Uptake (Menaquinone 8), no gene assigned. PMID 25901891.
- H+ [extracellular] + phenylpyruvate [extracellular] <-> H+ [cytosol] + phenylpyruvate [cytosol]. Transport of Phenylpyruvate via Proton Symport, encoded by SLC16A7 or SLC16A3 or SLC16A1. PMID 4418160.
- H+ [mitochondria] + phenylpyruvate [mitochondria] <-> H+ [cytosol] + phenylpyruvate [cytosol]. Transport of Phenylpyruvate via Proton Symport, Mitochondrial, encoded by MPC1 and MPC2. PMID 22883228, 25748677.
- vanillylmandelate [mitochondria] -> vanillylmandelate [cytosol]. Transport of 3-Methoxy-4-Hydroxymandelate, Mitochondrial, no gene assigned. PMID 15317907.
- vanillylmandelate [cytosol] -> vanillylmandelate [extracellular]. Transport 3-Methoxy-4-Hydroxymandelate, Extracellular, no gene assigned. PMID 15317907.
- glyoxalate [cytosol] -> glyoxalate [extracellular]. Transport of Glyoxylate, Extracellular, no gene assigned. PMID 17055076, 23966945.
- 2-methylbutyrylglycine [mitochondria] -> 2-methylbutyrylglycine [cytosol]. 2-Methylbutyrylglycine Transport, Mitochondrial, no gene assigned.
- 3-methylcrotonoylglycine [mitochondria] -> 3-methylcrotonoylglycine [cytosol]. 3-Methyl-Crotonyl-Glycine Transport, Mitochondrial, no gene assigned.
- isovalerylglycine [mitochondria] -> isovalerylglycine [cytosol]. Isovalerylglycine Transport, Mitochondrial, no gene assigned.
- N-Acetyl-Tyrosine [mitochondria] -> N-Acetyl-Tyrosine [cytosol]. Transport of N-Acetyl-Tyrosine into Cytosol, no gene assigned. PMID 7705801, 2507878, 11005799.
- N-Acetyl-Tyrosine [cytosol] -> N-Acetyl-Tyrosine [extracellular]. Secretion of N-Acetyl-Tyrosine, no gene assigned. PMID 7705801, 2507878, 11005799.
- Succinylacetone [cytosol] -> Succinylacetone [extracellular]. Transport of Succinylacetone, no gene assigned. ISBN:9780781735452
- N-Acetylvanilalanine [mitochondria] -> N-Acetylvanilalanine [cytosol]. Transport of Acetyl-Vanilalanine, no gene assigned.
- N-Acetylvanilalanine [cytosol] -> N-Acetylvanilalanine [extracellular]. Secretion of Acetyl-Vanilalanine, no gene assigned.
- Vanil-Lactate [cytosol] -> Vanil-Lactate [extracellular]. Secretion of Vanil-Lactate, no gene assigned.
- 2-Hydroxy-3-Methyl-Valerate [cytosol] <-> 2-Hydroxy-3-Methyl-Valerate [extracellular]. Transport of 2-Hydroxy-3-Methyl-Valerate, no gene assigned.
- 2-Hydroxy-Isovalerate [cytosol] <-> 2-Hydroxy-Isovalerate [extracellular]. Transport of 2-Hydroxy-Isovalerate, no gene assigned.
- 2-Methyl-3-Hydroxy-Butyrate [mitochondria] -> 2-Methyl-3-Hydroxy-Butyrate [cytosol]. Transport of 2-Methyl-3-Hydroxy-Butyrate, Mitochondrial, no gene assigned.
- 2-Methyl-3-Hydroxy-Butyrate [cytosol] -> 2-Methyl-3-Hydroxy-Butyrate [extracellular]. Transport of 2-Methyl-3-Hydroxy-Butyrate, Extracellular, no gene assigned.
- 2-Methyl-3-Oxo-Valerate [mitochondria] -> 2-Methyl-3-Oxo-Valerate [cytosol]. Transport of 2-Methyl-3-Oxo-Valerate, Mitochondrial, no gene assigned.
- 2-Methyl-3-Hydroxy-Valerate [cytosol] -> 2-Methyl-3-Hydroxy-Valerate [extracellular]. Transport of 2-Methyl-3-Hydroxy-Valerate, no gene assigned.
- 3-Hydroxy-3-Methyl-Glutarate [cytosol] -> 3-Hydroxy-3-Methyl-Glutarate [extracellular]. Transport of 3-Hydroxy-3-Methyl-Glutarate, no gene assigned.
- 3-Methyl-Glutaconate [mitochondria] -> 3-Methyl-Glutaconate [cytosol]. Transport of 3-Methyl-Glutaconate, Mitochondrial, no gene assigned.
- 3-Methyl-Glutaconate [cytosol] -> 3-Methyl-Glutaconate [extracellular]. Transport of 3-Methyl-Glutaconate, Extracellular, no gene assigned.
- 3-Methyl-Glutarate [cytosol] -> 3-Methyl-Glutarate [extracellular]. Transport of 3-Methyl-Glutarate, no gene assigned.
- Propionyl-Glycine [mitochondria] -> Propionyl-Glycine [cytosol]. Transport of Propionyl-Glycine, Mitochondrial, no gene assigned.
- Propionyl-Glycine [cytosol] -> Propionyl-Glycine [extracellular]. Transport of Propionyl-Glycine, Extracellular, no gene assigned.
- Mevalonate-Lactone [cytosol] -> Mevalonate-Lactone [extracellular]. Transport of Mevalonate-Lactone, no gene assigned. PMID 11522061.
- Tiglyl Glycine [mitochondria] -> Tiglyl Glycine [cytosol]. Transport of Tiglylglycine, Mitochondrial, no gene assigned.
- Tiglyl Glycine [cytosol] -> Tiglyl Glycine [extracellular]. Transport of Tiglylglycine, Extracellular, no gene assigned.
- 3-Hydroxy-Glutarate [mitochondria] -> 3-Hydroxy-Glutarate [cytosol]. Transport of 3-Hydroxy-Glutarate, Mitochondrial, no gene assigned. PMID 16573641, 18348873, 16111821. https://www.springer.com/gp/book/9789400957800
- 3-Hydroxy-Glutarate [cytosol] -> 3-Hydroxy-Glutarate [extracellular]. Transport of 3-Hydroxy-Glutarate, Extracellular, no gene assigned. PMID 16573641, 18348873, 16111821. https://www.springer.com/gp/book/9789400957800
- Glutaconate [mitochondria] -> Glutaconate [cytosol]. Transport of Glutaconate, Mitochondrial, no gene assigned. PMID 15922108. https://www.springer.com/gp/book/9789400957800
- Glutaconate [cytosol] -> Glutaconate [extracellular]. Transport of Glutaconate, Extracellular, no gene assigned. PMID 15922108. https://www.springer.com/gp/book/9789400957800
- 3-Hydroxyisovaleric Acid [mitochondria] -> 3-Hydroxyisovaleric Acid [cytosol]. Transport of 3-Hydroxy-Isovalerate, Mitochondrial, no gene assigned. PMID 4684367, 7116632. ISBN:9783642157196;https://www.springer.com/gp/book/9789400957800
- 3-Hydroxyisovaleric Acid [cytosol] -> 3-Hydroxyisovaleric Acid [extracellular]. Transport of 3-Hydroxy-Isovalerate, Extracellular, no gene assigned. PMID 4684367, 7116632. ISBN:9783642157196;https://www.springer.com/gp/book/9789400957800
- 3-Hydroxy-Adipate [peroxisome] -> 3-Hydroxy-Adipate [cytosol]. Transport of 3-Hydroxy-Adipate, Peroxisomal, no gene assigned. PMID 2739576. https://www.springer.com/gp/book/9789400957800
- 3-Hydroxy-Adipate [cytosol] -> 3-Hydroxy-Adipate [extracellular]. Transport of 3-Hydroxy-Adipate, Extracellular, no gene assigned. PMID 2739576. https://www.springer.com/gp/book/9789400957800
- 3-Hydroxy-Sebacic Acid [peroxisome] -> 3-Hydroxy-Sebacic Acid [cytosol]. Transportof 3-Hydroxy-Sebacic Acid, Peroxisomal, no gene assigned. PMID 8295400, 14708889, 1444166.
- 3-Hydroxy-Sebacic Acid [cytosol] -> 3-Hydroxy-Sebacic Acid [extracellular]. Transport of 3-Hydroxy-Sebacic Acid, Extracellular (EC 2.3.1.1), no gene assigned. PMID 8295400, 14708889, 1444166.
- 3-Hydoxy-Suberic Acid [peroxisome] -> 3-Hydoxy-Suberic Acid [cytosol]. Transport of 3-Hydoxy-Suberic Acid, Peroxisomal, no gene assigned. PMID 2001377. https://www.springer.com/gp/book/9789400957800
- 3-Hydoxy-Suberic Acid [cytosol] -> 3-Hydoxy-Suberic Acid [extracellular]. Transport of 3-Hydoxy-Suberic Acid, Extracellular, no gene assigned. PMID 2001377. https://www.springer.com/gp/book/9789400957800
- 5-Hydroxyhexanoic Acid [cytosol] -> 5-Hydroxyhexanoic Acid [extracellular]. Transport of 5-Hydroxy-Hexanoate, Extracellular (EC 2.6.1.2), no gene assigned. PMID 8371066. https://www.springer.com/gp/book/9789400957800
- 7-Hydroxy-Octanoate [cytosol] -> 7-Hydroxy-Octanoate [extracellular]. Transport of 7-Hydroxy-Octanoate, Extracellular, no gene assigned. PMID 8799296, 2094705.
- Ethylmalonic Acid [cytosol] -> Ethylmalonic Acid [extracellular]. Transport of Ethylmalonic Acid, no gene assigned. PMID 500826, 8283379, 22133302, 8725270.
- Hexanoyl-Glycine [cytosol] -> Hexanoyl-Glycine [extracellular]. Transport of Hexanoyl-Glycine, no gene assigned. PMID 500826, 8283379, 22133302, 8725270.
- Methyl-Succinate [cytosol] -> Methyl-Succinate [extracellular]. Transport of Methyl-Succinate, no gene assigned. PMID 8799296, 2094705.
- Suberyl-Glycine [cytosol] -> Suberyl-Glycine [extracellular]. Transport of Suberyl-Glycine, no gene assigned. PMID 2775902, 947635.
- 4-Hydroxy-Butyrate [mitochondria] -> 4-Hydroxy-Butyrate [cytosol]. Transport of 4-Hydroxy-Butyrate, Mitochondrial, no gene assigned. PMID 9553943, 3126356.
- 4-Hydroxy-Butyrate [cytosol] -> 4-Hydroxy-Butyrate [extracellular]. Transport of 4-Hydroxy-Butyrate, Extracellular, no gene assigned. PMID 9553943, 3126356.
- 1-alkyl-2-lysoglycerol-3-phosphocholine [cytosol] + ATP [cytosol] + H2O [cytosol] -> 1-alkyl-2-lysoglycerol-3-phosphocholine [extracellular] + ADP [cytosol] + H+ [cytosol] + Pi [cytosol]. 1-Alkyl 2-Acylglycerol 3-Phosphocholine Transport (EC 3.6.3.44, 3.6.3.1), encoded by ABCB4 or ATP8B1 or ATP8B2 or ABCA1 or ATP10A. PMID 9070263, 11355874, 25947375.
- 2-acetyl-1-alkyl-sn-glycero-3-phosphocholine [cytosol] + ATP [cytosol] + H2O [cytosol] -> 2-acetyl-1-alkyl-sn-glycero-3-phosphocholine [extracellular] + ADP [cytosol] + H+ [cytosol] + Pi [cytosol]. Transport of 1-Alkyl 2-Acteylglycerol 3-Phosphocholine (EC 3.6.3.44, 3.6.3.1), encoded by ABCB4 or ATP8B1 or ATP8B2 or ABCA1 or ATP10A. PMID 9070263, 11355874, 25947375.
- SM pool [cytosol] -> SM pool [extracellular]. Transport of Sphingomyeline, no gene assigned.
- ATP [cytosol] + digalactosylceramidesulfate [cytosol] + H2O [cytosol] -> ADP [cytosol] + digalactosylceramidesulfate [extracellular] + H+ [cytosol] + Pi [cytosol]. Extracellular Transport of Digalactosylceramidesulfate, Active Transport (EC 3.6.3.44), encoded by ABCB1 or ABCC1.
- ATP [cytosol] + H2O [cytosol] + SM pool [cytosol] -> ADP [cytosol] + H+ [cytosol] + Pi [cytosol] + SM pool [extracellular]. Extracellular Transport of Sphingomyeline, Active Transport (EC 3.6.3.44), encoded by ABCB1 or ABCC1.
- 2-Hydroxy-Glutarate [cytosol] -> 2-Hydroxy-Glutarate [extracellular]. Transport of 2-Hydroxy-Glutarate, Extracellular, no gene assigned. PMID 16573641.
- Glutarate [cytosol] -> Glutarate [extracellular]. Transport of Glutarate, Extracellular, no gene assigned.
- 7Z,10Z-Hexadecadienoic Acid [mitochondria] + H+ [inner mitochondria] -> H+ [mitochondria] + 7Z,10Z-Hexadecadienoic Acid [cytosol]. Transport of 7Z, 10Z-Hexadecadienoic Acid into Cytosol, encoded by UCP1. PMID 20388489, 18628202, 11446442, 10428973.
- ATP [cytosol] + H2O [cytosol] + 7Z,10Z-Hexadecadienoic Acid [cytosol] -> ADP [cytosol] + H+ [cytosol] + Pi [cytosol] + 7Z,10Z-Hexadecadienoic Acid [extracellular]. Transport of 7Z, 10Z-Hexadecadienoic Acid into Extracellular Space, no gene assigned. PMID 24653705, 9831619, 5555776, 23104810.
- (Z,Z,Z)-7,10,13-Hexadecatrienoic Acid [mitochondria] + H+ [inner mitochondria] -> H+ [mitochondria] + (Z,Z,Z)-7,10,13-Hexadecatrienoic Acid [cytosol]. Transport of 7, 10, 13-Hexadecatrienoic Acid into Cytosol, encoded by UCP1. PMID 20388489, 18628202, 11446442, 10428973.
- ATP [cytosol] + H2O [cytosol] + (Z,Z,Z)-7,10,13-Hexadecatrienoic Acid [cytosol] -> ADP [cytosol] + H+ [cytosol] + Pi [cytosol] + (Z,Z,Z)-7,10,13-Hexadecatrienoic Acid [extracellular]. Transport of 7, 10, 13-Hexadecatrienoic Acid into Extracellular Space, no gene assigned. PMID 24653705, 9831619, 5555776, 23104810.
- Trans-Delta-2-Heptadecanoic Acid [mitochondria] + H+ [inner mitochondria] -> H+ [mitochondria] + Trans-Delta-2-Heptadecanoic Acid [cytosol]. Transport of Trans-Delta-2-Heptadecanoic Acid, Mitochondrial, encoded by UCP1. PMID 20388489, 18628202, 11446442, 10428973.
- ATP [cytosol] + H2O [cytosol] + Trans-Delta-2-Heptadecanoic Acid [cytosol] -> ADP [cytosol] + H+ [cytosol] + Pi [cytosol] + Trans-Delta-2-Heptadecanoic Acid [extracellular]. Transport of Trans-Delta-2-Heptadecanoic Acid, Extracellular, no gene assigned. PMID 24653705, 9831619, 5555776, 23104810.
- ATP [cytosol] + H2O [cytosol] + Trans,Cis,Cis-2,11,14-Eicosatrienoic Acid [cytosol] -> ADP [cytosol] + H+ [cytosol] + Pi [cytosol] + Trans,Cis,Cis-2,11,14-Eicosatrienoic Acid [extracellular]. Transport of Trans, Cis, Cis-2, 11, 14-Eicosatrienoic Acid, no gene assigned.
- 5,8,11,14,17-Eicosapentenoic Acid [mitochondria] + H+ [inner mitochondria] -> H+ [mitochondria] + 5,8,11,14,17-Eicosapentenoic Acid [cytosol]. Transport of 5, 8, 11, 14, 17-Eicosapentenoic Acid, Mitochondrial, encoded by UCP1. PMID 20388489, 18628202, 11446442, 10428973.
- ATP [cytosol] + H2O [cytosol] + 5,8,11,14,17-Eicosapentenoic Acid [cytosol] -> ADP [cytosol] + H+ [cytosol] + Pi [cytosol] + 5,8,11,14,17-Eicosapentenoic Acid [extracellular]. Transport of 5, 8, 11, 14, 17-Eicosapentenoic Acid, Extracellular Space, no gene assigned. PMID 24653705, 9831619, 5555776, 23104810.
- 4-androstene-3,17-dione [cytosol] + ATP [cytosol] + H2O [cytosol] -> ADP [cytosol] + H+ [cytosol] + Pi [cytosol] + 4-androstene-3,17-dione [extracellular]. Transport of Androst-4-Ene-3, 17-Dione, Extracellular, encoded by ABCB1. PMID 15290871.
- 5alpha-androstane-3alpha,17beta-diol [cytosol] + ATP [cytosol] + H2O [cytosol] -> ADP [cytosol] + H+ [cytosol] + Pi [cytosol] + 5alpha-androstane-3alpha,17beta-diol [extracellular]. Transport of 5Alpha-Androstane-3Alpha, 17Beta-Diol, Extracellular, encoded by ABCB1. PMID 15290871.
- 2-hydroxyestradiol-17beta [cytosol] + ATP [cytosol] + H2O [cytosol] -> ADP [cytosol] + H+ [cytosol] + Pi [cytosol] + 2-hydroxyestradiol-17beta [extracellular]. Transport of 2-Hydroxyestradiol-17Beta, Extracellular, encoded by ABCB1. PMID 15290871.
- 2-methoxyestrone [cytosol] + ATP [cytosol] + H2O [cytosol] -> ADP [cytosol] + H+ [cytosol] + Pi [cytosol] + 2-methoxyestrone [extracellular]. Transport of 2-Methoxyestrone, Extracellular, encoded by ABCB1. PMID 15290871.
- 2-methoxyestradiol-17beta [cytosol] + ATP [cytosol] + H2O [cytosol] -> ADP [cytosol] + H+ [cytosol] + Pi [cytosol] + 2-methoxyestradiol-17beta [extracellular]. Transport of 2-Methoxyestradiol-17Beta, Extracellular, encoded by ABCB1. PMID 15290871.
- 21-hydroxyallopregnanolone [cytosol] + ATP [cytosol] + H2O [cytosol] -> ADP [cytosol] + H+ [cytosol] + Pi [cytosol] + 21-hydroxyallopregnanolone [extracellular]. Transport of 21-Hydroxyallopregnanolone, Extracellular, encoded by ABCB1. PMID 15290871.
- 11-deoxycortisol [cytosol] + ATP [cytosol] + H2O [cytosol] -> ADP [cytosol] + H+ [cytosol] + Pi [cytosol] + 11-deoxycortisol [extracellular]. Transport of 11-Deoxycortisol, Extracellular, encoded by ABCB1. PMID 15290871.
- 11-deoxycorticosterone [cytosol] + ATP [cytosol] + H2O [cytosol] -> ADP [cytosol] + H+ [cytosol] + Pi [cytosol] + 11-deoxycorticosterone [extracellular]. Transport of 11-Deoxycorticosterone, Extracellular, encoded by ABCB1. PMID 15290871.
- ATP [cytosol] + H2O [cytosol] + pregnenolone [cytosol] -> ADP [cytosol] + H+ [cytosol] + Pi [cytosol] + pregnenolone [extracellular]. Transport of Pregnenolone, Extracellular, encoded by ABCB1. PMID 15290871.
- allopregnanolone [cytosol] + ATP [cytosol] + H2O [cytosol] -> ADP [cytosol] + H+ [cytosol] + Pi [cytosol] + allopregnanolone [extracellular]. Transport of Allopregnanolone, Extracellular, encoded by ABCB1. PMID 15290871.
- 17alpha-hydroxyprogesterone [cytosol] + ATP [cytosol] + H2O [cytosol] -> ADP [cytosol] + H+ [cytosol] + Pi [cytosol] + 17alpha-hydroxyprogesterone [extracellular]. Transport of 17Alpha-Hydroxyprogesterone, Extracellular, encoded by ABCB1. PMID 15290871.
- 17alpha-hydroxypregnenolone [cytosol] + ATP [cytosol] + H2O [cytosol] -> ADP [cytosol] + H+ [cytosol] + Pi [cytosol] + 17alpha-hydroxypregnenolone [extracellular]. Transport of 17Alpha-Hydroxypregnenolone, Extracellular, encoded by ABCB1. PMID 15290871.
- 5alpha-pregnane-3,20-dione [cytosol] + ATP [cytosol] + H2O [cytosol] -> ADP [cytosol] + H+ [cytosol] + Pi [cytosol] + 5alpha-pregnane-3,20-dione [extracellular]. Transport of 5Alpha-Pregnane-3, 20-Dione, Extracellular, encoded by ABCB1. PMID 15290871.
- ATP [cytosol] + H2O [cytosol] + pregnenolone sulfate [cytosol] -> ADP [cytosol] + H+ [cytosol] + Pi [cytosol] + pregnenolone sulfate [extracellular]. Transport of Pregnenolone Sulfate, Extracellular, encoded by ABCB1. PMID 15290871.
- 17alpha-hydroxypregnenolone sulfate [cytosol] + ATP [cytosol] + H2O [cytosol] -> ADP [cytosol] + H+ [cytosol] + Pi [cytosol] + 17alpha-hydroxypregnenolone sulfate [extracellular]. Transport of 17Alpha-Hydroxypregnenolone Sulfate, Extracellular, encoded by ABCB1. PMID 15290871.
- 4-hydroxy-2-nonenal [cytosol] + ATP [cytosol] + H2O [cytosol] -> ADP [cytosol] + H+ [cytosol] + Pi [cytosol] + 4-hydroxy-2-nonenal [extracellular]. Transport (ATP-Dependent) into Extracellular Space (EC 3.6.3.44), encoded by ABCC1. PMID 17121932.
- D-glucarate [extracellular] <-> D-glucarate [cytosol]. Transport by Glut-5 Transporter into Extracellular Space, encoded by SLC2A5. PMID 23084044.
- 2-hydroxyphenylacetate [cytosol] + H+ [cytosol] <-> H+ [extracellular] + 2-hydroxyphenylacetate [extracellular]. 2-Hydroxyphenylacetate Proton Symport, Cytosol (EC 3.6.3.44), encoded by SLC16A1. PMID 15686408.
- N8-acetylspermidine [cytosol] <-> N8-acetylspermidine [extracellular]. N (8)-Acetylspermidinium Transport, Cytosol, encoded by SLC22A1. PMID 23851697.
- N-methylhistamine [cytosol] <-> N-methylhistamine [extracellular]. Facilitated Diffusion Through Uniport Oct1 into Extracellular Space (EC 3.6.3.44), encoded by SLC22A3. PMID 12883891, 16648665.
- N-methylsalsolinol [cytosol] <-> N-methylsalsolinol [extracellular]. Facilitated Diffusion Through Uniport Oct2 into Extracellular Space, encoded by SLC22A2. PMID 17460754.
- H+ [cytosol] + N-methylsalsolinol [cytosol] <-> H+ [extracellular] + N-methylsalsolinol [extracellular]. Transport by Pmat Transporter into Extracellular Space (EC 3.6.3.44), encoded by SLC29A4. PMID 26376205.
- salsolinol [cytosol] <-> salsolinol [extracellular]. Facilitated Diffusion Through Uniport Oct2 into Extracellular Space (EC 3.6.3.44), encoded by SLC22A2. PMID 17460754.
- H+ [extracellular] + 2-oxobutyrate [extracellular] <-> 2-oxobutyrate [cytosol] + H+ [cytosol]. Transport by Monocarboxylate Transporter-2 into Extracellular Space, encoded by SLC16A7. PMID 9786900, 17502341.
- 2-oxobutyrate [cytosol] + H+ [cytosol] -> 2-oxobutyrate [mitochondria] + H+ [mitochondria]. MAR05348, encoded by SLC16A8 or SLC16A6 or SLC16A7 or SLC16A3 or SLC16A1 or SLC16A4 or SLC16A5. PMID 12107270, 12739169, 12829793, 17245649, 18375207, 8476015, 8557697, 9786900.
- 2-oxobutyrate [mitochondria] + H+ [inner mitochondria] -> 2-oxobutyrate [cytosol] + H+ [mitochondria]. MAR05349, encoded by SLC16A8 or SLC16A6 or SLC16A7 or SLC16A3 or SLC16A1 or SLC16A4 or SLC16A5. PMID 17603022, 6240978, 7876265.
- ATP [cytosol] + H2O [cytosol] + protoporphyrin [cytosol] -> ADP [cytosol] + H+ [cytosol] + Pi [cytosol] + protoporphyrin [extracellular]. Transport by ABCg2 into Extracellular Space (EC 3.6.3.44), encoded by ABCG2. PMID 20705604.
- H+ [cytosol] + tyramine [cytosol] <-> H+ [extracellular] + tyramine [extracellular]. Tyraminium Proton Symport, Cytosol (EC 3.6.3.44), encoded by SLC29A4. PMID 16099839.
- tyramine [cytosol] <-> tyramine [extracellular]. Tyraminium Transport, Cytosol (EC 3.6.3.44), encoded by SLC22A2 or SLC22A3 or SLC22A1. PMID 16722235.
- H+ [cytosol] + tryptamine [cytosol] <-> H+ [extracellular] + tryptamine [extracellular]. Tryptaminium Transport, Cytosol, encoded by SLC29A4. PMID 16099839, 22396231.
- Na+ [extracellular] + selenomethionine [extracellular] -> Na+ [cytosol] + selenomethionine [cytosol]. Transport in via Sodium Symport into Extracellular Space, encoded by (CLTRN and SLC6A19) or (ACE2 and SLC6A19) or SLC38A1 or SLC38A2 or SLC22A5 or SLC6A14. PMID 2723818.
- selenomethionine [extracellular] <-> selenomethionine [cytosol]. Assumed Passive Diffusion into Extracellular Space, no gene assigned.
- 5(S)-HEPE [cytosol] + ATP [cytosol] + H2O [cytosol] -> ADP [cytosol] + H+ [cytosol] + Pi [cytosol] + 5(S)-HEPE [extracellular]. Transport (ATP-Dependent) into Extracellular Space, encoded by ABCC1 or ABCC4. PMID 18353444, 23945567.
- 5,15-DiHETE [cytosol] + ATP [cytosol] + H2O [cytosol] -> ADP [cytosol] + H+ [cytosol] + Pi [cytosol] + 5,15-DiHETE [extracellular]. Transport (ATP-Dependent) into Extracellular Space (EC 3.6.3.44), encoded by ABCC1 or ABCC4. PMID 18353444, 23945567.
- 15-deoxy-prostaglandin J2 [cytosol] + ATP [cytosol] + H2O [cytosol] -> ADP [cytosol] + H+ [cytosol] + Pi [cytosol] + 15-deoxy-prostaglandin J2 [extracellular]. Transport (ATP-Dependent) into Extracellular Space, encoded by ABCC1 or ABCC4. PMID 12835412, 18353444.
- 11-dehydro-thromboxane B2 [cytosol] + ATP [cytosol] + H2O [cytosol] -> ADP [cytosol] + H+ [cytosol] + Pi [cytosol] + 11-dehydro-thromboxane B2 [extracellular]. Transport (ATP-Dependent) into Extracellular Space (EC 3.6.3.44), encoded by ABCC1 or ABCC4. PMID 12835412, 18353444.
- quinonoid dihydrobiopterin [extracellular] <-> quinonoid dihydrobiopterin [cytosol]. Transport by Ent1/Ent2 into Extracellular Space, encoded by SLC29A1 or SLC29A2. PMID 20956085.
- ATP [cytosol] + H2O [cytosol] + sphingosine-1-phosphate [cytosol] -> ADP [cytosol] + H+ [cytosol] + Pi [cytosol] + sphingosine-1-phosphate [extracellular]. Export Mediated by ATP Binding Cassette (ABC) Transporters (EC 3.6.3.44), encoded by ABCC1 or ABCA1.
- 1,3-diaminopropane [cytosol] <-> 1,3-diaminopropane [extracellular]. Facilitated Diffusion Through Uniport Octs Transporters into Extracellular Space, encoded by SLC22A2 or SLC22A3 or SLC22A1. PMID 23458604, 21128598.
- 3,4-dihydroxyphenylacetate [cytosol] <-> 3,4-dihydroxyphenylacetate [extracellular]. (3, 4-Dihydroxyphenyl)Acetate (Dopac) Transport, Cytosol, encoded by SLC22A8 or SLC22A6. PMID 14737013.
- 3,4-dihydroxymandelate [cytosol] <-> 3,4-dihydroxymandelate [extracellular]. 3, 4-Dihydroxymandelate Transport, Cytosol, encoded by SLC22A8 or SLC22A6. PMID 14737013.
- 5-methoxytryptophol [cytosol] <-> 5-methoxytryptophol [extracellular]. 5-Methoxytryptophol Transport, Cytosol, encoded by SLC22A8 or SLC22A6. PMID 14737013.
- isobutyrylglycine [mitochondria] -> isobutyrylglycine [cytosol]. Transport of Isobutyrylglycine into Cytosol, no gene assigned. PMID 20836999.
- isobutyrylglycine [cytosol] -> isobutyrylglycine [extracellular]. Transport of Isobutyrylglycine into Extracellular Space (EC 3.1.2.2), no gene assigned. PMID 20836999.
- N-acetyl-L-cysteine [mitochondria] <-> N-acetyl-L-cysteine [cytosol]. Transport of N-Acetyl-L-Cysteine into Cytosol, no gene assigned.
- N-acetyl-L-cysteine [cytosol] <-> N-acetyl-L-cysteine [extracellular]. Transport of N-Acetyl-L-Cysteine into Extracellular Space, no gene assigned.
- 4-coumarate [mitochondria] <-> 4-coumarate [cytosol]. Transport of Trans-4-Coumarate, Mitochondrial, no gene assigned.
- 4-hydroxybenzoate [cytosol] -> 4-hydroxybenzoate [extracellular]. Transport of 4-Hydroxybenzoate, Extracellular Space, no gene assigned.
- succinate semialdehyde [mitochondria] <-> succinate semialdehyde [cytosol]. Transport of Succinic Semialdehyde, Mitochondrial, no gene assigned.
- succinate semialdehyde [cytosol] <-> succinate semialdehyde [extracellular]. Transport of Succinic Semialdehyde, Extracellular Space (EC 3.1.2.2), no gene assigned.
- 15(R)-HEPE [endoplasmic reticulum] + ATP [endoplasmic reticulum] + H2O [endoplasmic reticulum] -> 15(R)-HEPE [cytosol] + ADP [endoplasmic reticulum] + H+ [endoplasmic reticulum] + Pi [endoplasmic reticulum]. Transport of 15(R)-HEPE, Endoplasmatic Reticulum, Active Transport, no gene assigned. PMID 24653705, 9831619, 5555776, 23104810.
- 15(R)-HEPE [cytosol] + ATP [cytosol] + H2O [cytosol] -> ADP [cytosol] + H+ [cytosol] + Pi [cytosol] + 15(R)-HEPE [extracellular]. Transport of 15(R)-HEPE, Extracellular Space, Active Transport (EC 3.1.2.2), no gene assigned. PMID 24653705, 9831619, 5555776, 23104810.
- ecgonine-methyl ester [endoplasmic reticulum] <-> ecgonine-methyl ester [cytosol]. Transport of Succinic Semialdehyde, Mitochondrial, no gene assigned.
- ecgonine-methyl ester [cytosol] <-> ecgonine-methyl ester [extracellular]. Transport of Succinic Semialdehyde, Extracellular Space, no gene assigned.
- 12-hydroxy-arachidonate [endoplasmic reticulum] + ATP [endoplasmic reticulum] + H2O [endoplasmic reticulum] -> ADP [endoplasmic reticulum] + H+ [endoplasmic reticulum] + Pi [endoplasmic reticulum] + 12-hydroxy-arachidonate [cytosol]. Transport of 12 Hydroxy Arachidonic Acid, Endoplasmatic Reticulum, Active Transport, no gene assigned. PMID 9831619, 5555776, 23104810.
- ATP [cytosol] + H2O [cytosol] + 12-hydroxy-arachidonate [cytosol] -> ADP [cytosol] + H+ [cytosol] + Pi [cytosol] + 12-hydroxy-arachidonate [extracellular]. Transport of 12 Hydroxy Arachidonic Acid, Extracellular Space, Active Transport, no gene assigned. PMID 9831619, 5555776, 23104810.
- 18-hydroxy-arachidonate [endoplasmic reticulum] + ATP [endoplasmic reticulum] + H2O [endoplasmic reticulum] -> ADP [endoplasmic reticulum] + H+ [endoplasmic reticulum] + Pi [endoplasmic reticulum] + 18-hydroxy-arachidonate [cytosol]. Transport of 18 Hydroxy Arachidonic Acid, Endoplasmatic Reticulum, Active Transport, no gene assigned. PMID 9831619, 5555776, 23104810.
- ATP [cytosol] + H2O [cytosol] + 18-hydroxy-arachidonate [cytosol] -> ADP [cytosol] + H+ [cytosol] + Pi [cytosol] + 18-hydroxy-arachidonate [extracellular]. Transport of 18 Hydroxy Arachidonic Acid, Extracellular Space, Active Transport, no gene assigned. PMID 9831619, 5555776, 23104810.
- squalene [endoplasmic reticulum] -> squalene [cytosol]. Transport of Squalene, Endoplasmatic Reticulum, within Chylomicron, no gene assigned. PMID 10998465.
- squalene [cytosol] -> squalene [extracellular]. Transport of Squalene, Extracellular Space, within Chylomicron, no gene assigned. PMID 10998465.
- 5-guanidino-2-oxopentanoate [peroxisome] <-> 5-guanidino-2-oxopentanoate [cytosol]. Transport of 5-Guanidino-2-Oxopentanoic Acid, Peroxisomal, no gene assigned.
- 5-guanidino-2-oxopentanoate [cytosol] <-> 5-guanidino-2-oxopentanoate [extracellular]. Transport of 5-Guanidino-2-Oxopentanoic Acid, Extracellular, no gene assigned.
- ATP [cytosol] + dehydroepiandrosterone [cytosol] + H2O [cytosol] -> ADP [cytosol] + H+ [cytosol] + Pi [cytosol] + dehydroepiandrosterone [extracellular]. Transport of 3Beta-Hydroxyandrost-5-En-17-One, no gene assigned. PMID 15448171.
- 16alpha-hydroxydehydroepiandrosterone [endoplasmic reticulum] + ATP [cytosol] + H2O [cytosol] -> ADP [cytosol] + H+ [cytosol] + Pi [cytosol] + 16alpha-hydroxydehydroepiandrosterone [cytosol]. Transport of 16Alpha-Hydroxydehydroepiandrosterone, Endoplasmatic Reticulum, no gene assigned. PMID 15290871.
- ATP [cytosol] + H2O [cytosol] + 16alpha-hydroxydehydroepiandrosterone [cytosol] -> ADP [cytosol] + H+ [cytosol] + Pi [cytosol] + 16alpha-hydroxydehydroepiandrosterone [extracellular]. Transport of 16Alpha-Hydroxydehydroepiandrosterone, Extracellular, encoded by ABCB1. PMID 15290871.
- 5alpha-androstane-3,17-dione [endoplasmic reticulum] + ATP [cytosol] + H2O [cytosol] -> 5alpha-androstane-3,17-dione [cytosol] + ADP [cytosol] + H+ [cytosol] + Pi [cytosol]. Transport of 5Alpha-Androstane-3, 17-Dione, Endoplasmatic Reticulum, no gene assigned. PMID 15290871.
- 5alpha-androstane-3,17-dione [cytosol] + ATP [cytosol] + H2O [cytosol] -> ADP [cytosol] + H+ [cytosol] + Pi [cytosol] + 5alpha-androstane-3,17-dione [extracellular]. Transport of 5Alpha-Androstane-3, 17-Dione, Extracellular, encoded by ABCB1. PMID 15290871.
- ATP [cytosol] + estrone [cytosol] + H2O [cytosol] -> ADP [cytosol] + H+ [cytosol] + Pi [cytosol] + estrone [extracellular]. Transport of Estrone, Extracellular, no gene assigned. PMID 15290871, 11105986.
- 2-hydroxyestrone [cytosol] + ATP [cytosol] + H2O [cytosol] -> ADP [cytosol] + H+ [cytosol] + Pi [cytosol] + 2-hydroxyestrone [extracellular]. Transport of 2-Hydroxyestrone, Extracellular, no gene assigned. PMID 15290871, 11105986.
- cholesterol-ester-palm [endoplasmic reticulum] -> cholesterol-ester-palm [cytosol]. Transport of Cholesterol-Ester-Palm, Endoplasmatic Reticulum, within Lipoproteins, no gene assigned. PMID 10998465.
- cholesterol-ester-palm [cytosol] -> cholesterol-ester-palm [extracellular]. Transport of Cholesterol-Ester-Palm, Extracellular Space, within Lipoproteins, no gene assigned. PMID 10998465.
- 24-hydroxycholesterol [endoplasmic reticulum] -> 24-hydroxycholesterol [cytosol]. Transport of (24S)-24-Hydroxycholesterol, Endoplasmatic Reticulum, within Lipoproteins, no gene assigned. PMID 10998465.
- 24-hydroxycholesterol [cytosol] -> 24-hydroxycholesterol [extracellular]. Transport of (24S)-24-Hydroxycholesterol, Extracellular Space, within Lipoproteins, no gene assigned. PMID 10998465.
- 25-hydroxycholesterol [endoplasmic reticulum] -> 25-hydroxycholesterol [cytosol]. Transport of 25-Hydroxycholesterol, Endoplasmatic Reticulum, within Lipoproteins, no gene assigned. PMID 10998465.
- 25-hydroxycholesterol [cytosol] -> 25-hydroxycholesterol [extracellular]. Transport of 25-Hydroxycholesterol, Extracellular Space, within Lipoproteins, no gene assigned. PMID 10998465.
- desmosterol [endoplasmic reticulum] -> desmosterol [cytosol]. Transport of Desmosterol, Endoplasmatic Reticulum, within Lipoproteins, no gene assigned. PMID 10998465.
- desmosterol [cytosol] -> desmosterol [extracellular]. Transport of Desmosterol, Extracellular Space, within Lipoproteins, no gene assigned. PMID 10998465.
- 3-iodo-L-tyrosine [cytosol] + Na+ [extracellular] <-> Na+ [cytosol] + 3-iodo-L-tyrosine [extracellular]. Transport of 3-Iodo-L-Tyrosine, no gene assigned.
- 3,5-diiodo-L-tyrosine [cytosol] + Na+ [extracellular] <-> Na+ [cytosol] + 3,5-diiodo-L-tyrosine [extracellular]. Transport of 3, 5-Diiodo-L-Tyrosine, no gene assigned.
- 13-cis-retinoate [cytosol] <-> 13-cis-retinoate [extracellular]. Transport of 13-Cis-Retinoate, no gene assigned.
- 9-cis-retinoate [cytosol] <-> 9-cis-retinoate [extracellular]. Transport of 9-Cis-Retinoate, no gene assigned.
- 2,5-dihydroxybenzoate [cytosol] <-> 2,5-dihydroxybenzoate [extracellular]. 2, 5-Dihydroxybenzoate Diffusion, Cytosol, no gene assigned.
- formyl-N-acetyl-5-methoxykynurenamine [cytosol] <-> formyl-N-acetyl-5-methoxykynurenamine [extracellular]. Formyl-N-Acetyl-5-Methoxykynurenamine Diffusion, Cytosol, no gene assigned.
- peroxynitrite [cytosol] <-> peroxynitrite [extracellular]. Peroxynitrite Diffusion, Cytosol, no gene assigned. PMID 19267456.
- homocysteine-thiolactone [cytosol] <-> homocysteine-thiolactone [extracellular]. Transport of HomocysteineThiolactone, no gene assigned. PMID 22406444.
- ATP [cytosol] + gamma-glutamyl-cysteine [cytosol] + H2O [cytosol] -> ADP [cytosol] + H+ [cytosol] + Pi [cytosol] + gamma-glutamyl-cysteine [extracellular]. Transport (ATP-Dependent) into Extracellular Space, no gene assigned. PMID 12897433.
- melatonin [cytosol] -> melatonin [extracellular]. Melatonin Diffusion, Cytosol, no gene assigned. PMID 15649735.

Subsystem: Transport reactions